One subsystem of AGORA2 Escherichia coli 94 0618, a genome-scale metabolic model of Escherichia coli 94 0618, version 2.01: 13 reactions and 8 genes.

- N-Acetyl-D-galactosaminyl-1,4-beta-N-acetylneuraminyl-2,3-alpha-D- galactosyl-1,4-beta-D-glucosylceramide + H2O <-> N-acetylneuraminate + GA2 in the cytosol. N-Acetyl-D-galactosaminyl-(N-acetylneuraminyl)-D-galactosyl-D-glucosylceramide Hydrolase, encoded by WP_000871478.1.
- beta-D-Galactosyl-1,4-beta-D-glucosylceramide + N-acetylneuraminate <-> alpha-N-acetylneuraminosyl-(2->3)-beta-D-galactosyl-(1->4)-beta-D-glucosylceramide(1-) + H2O in the cytosol. (N-Acetylneuraminyl)-D-galactosyl-D-glucosylceramide hydrolase, encoded by WP_000871478.1.
- beta-D-Galactosyl-1,4-beta-D-glucosylceramide + H2O <-> D-Galactose + D-glucosyl-N-acylsphingosine in the cytosol. beta-D-Galactosyl-1,4-beta-D-glucosylceramide galactohydrolase, encoded by BD84_RS22415 or WP_000177948.1.
- beta-D-Galactosyl-1,4-beta-D-glucosylceramide + H2O <-> beta D-Galactose + D-glucosyl-N-acylsphingosine in the cytosol. beta-D-Galactosyl-1,4-beta-D-glucosylceramide galactohydrolase, encoded by BD84_RS22415 or WP_000177948.1.
- ceramide 1-phosphate(2-) + H2O -> N-acylsphingosine + phosphate in the cytosol. Phosphatidate Phosphatase (EC 3.1.3.4), encoded by WP_001302045.1.
- N-acylsphingosine + Phosphatidylcholine -> diglyceride + sphingomyelin betaine in the cytosol. Sphingomyelin Synthase (Homo Sapiens), encoded by WP_000461646.1.
- H2O + sphingomyelin betaine -> choline phosphate(1-) + N-acylsphingosine + H+ in the cytosol. Sphingomyelin Phosphodiesterase (EC 3.1.4.12), encoded by BD84_RS00895.
- Phosphodimethylethanolamine + S-Adenosyl-L-methionine <-> S-Adenosyl-L-homocysteine + choline phosphate(1-) in the cytosol. S-Adenosyl-L-Methionine:Phosphodimethylethanolamine N-Methyltransferase (EC 2.1.1.103), encoded by WP_000139119.1.
- N-methylethanolaminium phosphate(1-) + S-Adenosyl-L-methionine <-> Phosphodimethylethanolamine + S-Adenosyl-L-homocysteine + 2 H+ in the cytosol. S-Adenosyl-L-Methionine:Methylethanolamine Phosphate N-Methyltransferase (EC 2.1.1.103), encoded by WP_000139119.1.
- H2O + sphingosine 1-phosphate(1-) -> phosphate + sphingosine(1+) in the cytosol. Phosphatidate Phosphatase (EC 3.1.3.4), encoded by WP_001302045.1.
- N-acetylneuraminosyl-D-galactosyl-N-acetyl-D-galactosaminyl-(N-acetylneuraminosyl)-D-galactosyl-D-glucosylceramide dianion + H2O -> N-acetylneuraminate + ganglioside GM1 in the cytosol. Sialidase, Cytosol (Neu2), encoded by WP_000871478.1.
- H+ + Palmitoyl-CoA (n-C16:0CoA) + L-serine -> (2S)-1-hydroxy-3-oxooctadecan-2-aminium + CO2 + CoA in the cytosol. Serine C-Palmitoyltransferase (EC 2.3.1.50), encoded by WP_000184851.1.
- H2O + (2S,3R)-2-azaniumyl-3-hydroxyoctadecyl phosphate -> phosphate + sphinganine(1+) in the cytosol. 3-Sn-Phosphatidate Phosphohydrolase Sphingolipid Metabolism (EC 3.1.3.4), encoded by WP_001302045.1.

Subsystem: Sphingolipid metabolism